model_Formicicum_model (pg42876/Formicicum_project): Carbon fixation pathways in prokaryotes
Organism: an organism or community that the file does not name
9 reactions and 23 genes.

- Succinate + CoA + ATP <=> Succinyl-CoA + ADP + Orthophosphate in the cytoplasmic. ATP + Succinate + CoA <=> ADP + Orthophosphate + Succinyl-CoA (EC 6.2.1.5), encoded by A994_06371 or A994_04285.
- Acetate + CoA + ATP => Diphosphate + AMP + Acetyl-CoA in the cytoplasmic. ATP + Acetate + CoA => AMP + Diphosphate + Acetyl-CoA (EC 6.2.1.1), encoded by A994_04065 or A994_11202 or A994_08286 or A994_01605.
- 2 Reduced ferredoxin + CO2 + Acetyl-CoA + 2 H+ => CoA + 2 Oxidized ferredoxin + Pyruvate in the cytoplasmic. 2 Reduced ferredoxin + Acetyl-CoA + CO2 + 2 H+ => 2 Oxidized ferredoxin + Pyruvate + CoA (EC 1.2.7.11, 1.2.7.1), encoded by A994_07185 or A994_07180 or A994_07195.
- ATP + H2O + Pyruvate => Phosphoenolpyruvate + AMP + Orthophosphate in the cytoplasmic. ATP + Pyruvate + H2O => AMP + Phosphoenolpyruvate + Orthophosphate (EC 2.7.9.2), encoded by A994_08991 or A994_11812 or A994_06410.
- Orthophosphate + Oxaloacetate <=> Phosphoenolpyruvate + CO2 + H2O in the cytoplasmic. Orthophosphate + Oxaloacetate <=> H2O + Phosphoenolpyruvate + CO2 (EC 4.1.1.31), encoded by A994_11132.
- ATP + HCO3- + Pyruvate => ADP + Orthophosphate + Oxaloacetate in the cytoplasmic. ATP + Pyruvate + HCO3- => ADP + Orthophosphate + Oxaloacetate (EC 6.4.1.1), encoded by A994_05711 or A994_06500.
- (S)-Malate + NAD+ <=> Oxaloacetate + NADH + H+ in the cytoplasmic. (S)-Malate + NAD+ <=> Oxaloacetate + NADH + H+ (EC 1.1.1.37, 1.1.1.299), encoded by A994_08481.
- CO + 2 Oxidized ferredoxin + H2O => CO2 + 2 Reduced ferredoxin + 2 H+ in the cytoplasmic. CO + H2O + 2 Oxidized ferredoxin => CO2 + 2 Reduced ferredoxin + 2 H+ (EC 1.2.7.4), encoded by A994_07010.
- CO2 + Succinyl-CoA + 2 Reduced ferredoxin + 2 H+ => 2-Oxoglutarate + CoA + 2 Oxidized ferredoxin in the extracellular. 2 Reduced ferredoxin + Succinyl-CoA + CO2 + 2 H+ => 2 Oxidized ferredoxin + 2-Oxoglutarate + CoA (EC 1.2.7.3), encoded by A994_04075 or A994_04085 or A994_04270 or A994_04275 or A994_04090 or A994_04280.

Genes: A994_08991, A994_11812, A994_06410, A994_06371, A994_04285, A994_04065, A994_11202, A994_08286, A994_01605, A994_07010, A994_04075, A994_04085, A994_04270, A994_04275, A994_04090, A994_04280, A994_08481, A994_05711, A994_06500, A994_11132, A994_07185, A994_07180, A994_07195